# Inositol phosphate metabolism - Peribacillus sp. S4
KEGG pathway pers00562
Organism: Peribacillus sp. S4 (Prokaryotes > Bacteria > Bacilli > Peribacillus)
Projected from a reference pathway through KEGG orthologs, so not all of it need apply to this organism.
Only part of this genome's gene assignments is listed here.
Class: Metabolism > Carbohydrate metabolism

Reactions:
Glycerone phosphate => D-Glyceraldehyde 3-phosphate. D-Glyceraldehyde 3-phosphate <=> Glycerone phosphate (R01015, EC 5.3.1.1). Catalysed by triosephosphate isomerase (TIM): tpiA (ACJ9PY_25195).
